One subsystem of EMBL GEMs Butyrivibrio proteoclasticus P6B7, a genome-scale metabolic model of Butyrivibrio proteoclasticus P6B7: 3 reactions and 3 genes.
The model file names no subsystems; reactions are grouped by the subsystem or pathway that their identifiers have in BiGG, VMH, KEGG or MetaCyc, so a group may be only a fragment of its pathway.

- ATP + Butyrate (n-C4:0) → ADP + Butanoyl phosphate in the cytosol. Butyrate kinase (EC 2.7.2.7), encoded by WP_034466669.1.
- Butanoyl-CoA + Phosphate ⇌ CoA + Butanoyl phosphate in the cytosol. Phosphate butyryltransferase (EC 2.3.1.19), encoded by WP_026652578.1 or WP_026653148.1.
- CO2 + H2O ⇌ H+ + Bicarbonate in the cytosol. HCO3 equilibration reaction (EC 4.2.1.1), spontaneous (no gene).

Genes: WP_034466669.1, WP_026652578.1, WP_026653148.1

Subsystem: Butanoate metabolism